model_PKT (anicetdji/metabolic-modelling), a genome-scale metabolic model of Escherichia coli str. K-12 substr. MG1655: subsystems with one or two reactions
The model file names no subsystems; reactions are grouped by the subsystem or pathway that their identifiers have in BiGG, VMH, KEGG or MetaCyc, so a group may be only a fragment of its pathway.

Benzoate degradation
- CoA + 3-Oxoadipyl-CoA → Acetyl-CoA + Succinyl-CoA in the cytoplasm. 3-oxoadipyl-CoA thiolase (EC 2.3.1.16, 2.3.1.174), encoded by paaJ [b1397].

Alternate Carbon
- trans-Aconitate ⇌ cis-Aconitate in the cytoplasm. aconitate isomerase (spontaneous) (EC 5.3.3.7), spontaneous (no gene).
- trans-Aconitate + S-Adenosyl-L-methionine → E-3-carboxy-2-pentenedioate 6-methyl ester + S-Adenosyl-L-homocysteine in the cytoplasm. Trans-aconitate methyltransferase (EC 2.1.1.144), encoded by tam [b1519].

Biomass and maintenance functions
- ATP + H2O → ADP + H+ + Phosphate in the cytoplasm. ATP maintenance requirement (EC 3.6.1.15, 3.6.1.3, 3.6.1.5), no gene assigned.
- ATP + H2O → ADP + H+ + Phosphate in the cytoplasm. nucleoside-triphosphatase (ATP) (EC 3.6.1.15, 3.6.1.3, 3.6.1.5), encoded by hscC [b0650] or rsgA [b4161].

Glycine, serine and threonine metabolism
- Betaine aldehyde + H2O + NAD+ → Glycine betaine + 2 H+ + NADH in the cytoplasm. betaine-aldehyde dehydrogenase (EC 1.2.1.8), encoded by betB [b0312].

Alternate Carbon and Nitrogen source, Amines and Polyamines Metabolism
- Betaine aldehyde + H2O + NADP+ → Glycine betaine + 2 H+ + NADPH in the cytoplasm. betaine-aldehyde dehydrogenase (EC 1.2.1.8), encoded by betB [b0312].

ROS Detoxification
- 2 Hydrogen peroxide → 2 H2O + O2 in the cytoplasm. catalase (EC 1.11.1.21, 1.11.1.6), encoded by katE [b1732] or katG [b3942]. Closed in the default model.
- 2 H+ + 2 Superoxide anion → Hydrogen peroxide + O2 in the cytoplasm. superoxide dismutase (EC 1.15.1.1), encoded by sodA [b3908] or sodB [b1656]. Closed in the default model.

Other Amino Acid Metabolism
- Choline + NAD+ → Betaine aldehyde + H+ + NADH in the cytoplasm. choline dehydrogenase (EC 1.1.1, 1.1.1.1), encoded by betA [b0311].

Sulfite metabolism
- Hydrogen cyanide + Thiosulfate → H+ + Sulfite + Thiocyanate in the cytoplasm. Cyanide sulfurtransferase (EC 2.8.1.1), encoded by glpE [b3425].

Iron uptake and metabolism
- 2 flavodoxin semi oxidized + NADPH → 2 Flavodoxin reduced + H+ + NADP+ in the cytoplasm. flavodoxin reductase (NADPH), encoded by (fldA [b0684] and fpr [b3924]) or (fldB [b2895] and fpr [b3924]).

Glutathione metabolism
- 2 Reduced glutathione + Hydrogen peroxide → Oxidized glutathione + 2 H2O in the cytoplasm. glutathione peridoxase (EC 1.11.1.9), encoded by btuE [b1710].

Butanoate metabolism
- CO2 + H2O ⇌ H+ + Bicarbonate in the cytoplasm. HCO3 equilibration reaction (EC 4.2.1.1), encoded by can [b0126] or cynT [b0339].

Ubiquinone and other terpenoid-quinone biosynthesis
- chorismate → Isochorismate in the cytoplasm. Isochorismate Synthase, encoded by entC [b0593].

Respiration
- ATP + Diphosphate ⇌ ADP + Inorganic triphosphate in the cytoplasm. polyphosphate kinase, encoded by ppk [b2501].
- ATP + Phosphate ⇌ ADP + Diphosphate in the cytoplasm. polyphosphate kinase, encoded by ppk [b2501].

Selenoamino acid metabolism
- ATP + H2O + Selenide → AMP + Phosphate + Selenophosphate in the cytoplasm. Selenophosphate synthase (EC 2.7.9.3), encoded by selD [b1764].

Sulfur metabolism
- 5 H+ + 3 NADPH + Sulfite → 3 H2O + Hydrogen sulfide + 3 NADP+ in the cytoplasm. sulfite reductase (NADPH2), encoded by cysI [b2763] and cysJ [b2764].

Cofactor and Prosthetic Group Metabolism
- Hydrogen peroxide + Reduced thioredoxin → 2 H2O + Oxidized thioredoxin in the cytoplasm. hydrogen peroxide reductase (thioredoxin) (EC 1.11.1.15, 1.11.1.16), encoded by (bcp [b2480] and trxA [b3781]) or (bcp [b2480] and trxC [b2582]) or btuE [b1710].

Glycine, serine, alanine, and threonine metabolism
- L-Allo-threonine → Acetaldehyde + Glycine in the cytoplasm. L-allo-Threonine Aldolase, encoded by glyA [b2551] or ltaE [b0870].
- L-Threonine → Acetaldehyde + Glycine in the cytoplasm. Threonine aldolase, encoded by glyA [b2551] or ltaE [b0870].

Nucleotides and nucleic acids
- 2 H2O + O2 + Urate → Allantoin + CO2 + Hydrogen peroxide in the cytoplasm. uricase (EC 1.7.3.3), no gene assigned.